One subsystem of Rectum.out.p_ctg.gfa.seq.fa.len.circular.fa.160 (ParkinsonLab/ChickenGIT_modeling), a genome-scale metabolic model of an organism or community that the file does not name: 11 reactions and 3 genes.

- 2-Phospho-D-glycerate <-> H2O + Phosphoenolpyruvate in the cytosol. 2-phospho-D-glycerate hydro-lyase (phosphoenolpyruvate-forming) (EC 4.2.1.11), encoded by Rectum_out_p_ctg_gfa_seq_fa_len_circular_982802_981531.
- ADP + H+ + Phosphoenolpyruvate -> ATP + Pyruvate in the cytosol. ATP:pyruvate 2-O-phosphotransferase (EC 2.7.1.40), encoded by Rectum_out_p_ctg_gfa_seq_fa_len_circular_279727_281091.
- H+ + Phosphoenolpyruvate + GDP -> Pyruvate + GTP in the cytosol. GTP:pyruvate 2-O-phosphotransferase (EC 2.7.1.40), encoded by Rectum_out_p_ctg_gfa_seq_fa_len_circular_279727_281091.
- H+ + Phosphoenolpyruvate + CDP -> Pyruvate + CTP in the cytosol. CTP:pyruvate 2-O-phosphotransferase (EC 2.7.1.40), encoded by Rectum_out_p_ctg_gfa_seq_fa_len_circular_279727_281091.
- H+ + UDP + Phosphoenolpyruvate -> Pyruvate + UTP in the cytosol. UTP:pyruvate 2-O-phosphotransferase (EC 2.7.1.40), encoded by Rectum_out_p_ctg_gfa_seq_fa_len_circular_279727_281091.
- H+ + Phosphoenolpyruvate + IDP -> Pyruvate + ITP in the cytosol. ITP:pyruvate 2-O-phosphotransferase (EC 2.7.1.40), encoded by Rectum_out_p_ctg_gfa_seq_fa_len_circular_279727_281091.
- H+ + Phosphoenolpyruvate + dADP -> Pyruvate + dATP in the cytosol. dATP:pyruvate 2-O-phosphotransferase (EC 2.7.1.40), encoded by Rectum_out_p_ctg_gfa_seq_fa_len_circular_279727_281091.
- H+ + Phosphoenolpyruvate + dGDP -> Pyruvate + dGTP in the cytosol. dGTP:pyruvate 2-O-phosphotransferase (EC 2.7.1.40), encoded by Rectum_out_p_ctg_gfa_seq_fa_len_circular_279727_281091.
- H+ + Phosphoenolpyruvate + NDP -> Pyruvate + NTP in the cytosol. NTP:pyruvate O2-phosphotransferase (EC 2.7.1.40), encoded by Rectum_out_p_ctg_gfa_seq_fa_len_circular_279727_281091.
- 2-Phospho-D-glycerate <-> 3-Phosphoglycerate in the cytosol. 2-Phospho-D-glycerate 2,3-phosphomutase (EC 5.4.2.12), encoded by Rectum_out_p_ctg_gfa_seq_fa_len_circular_984407_982890.
- 3-Phospho-D-erythronate <-> H2O + Phosphoenol-4-deoxy-3-tetrulosonate in the cytosol. 3-Phospho-D-erythronate hydro-lyase (EC 4.2.1.11), encoded by Rectum_out_p_ctg_gfa_seq_fa_len_circular_982802_981531.

Subsystem: Entner-Doudoroff pathway III (semi-phosphorylative)